Lysine biosynthesis in Bacillus cereus (strain B4264)
Subsystem of Path2Models BMID000000141991, a genome-scale metabolic model of Bacillus cereus (strain B4264). It holds 18 reactions and 33 genes.
The model assigns no subsystems; reactions are grouped by the KEGG pathway of their KEGG reaction, so a group may be only a fragment of its pathway. Arrows are two-way because the pipeline did not curate directions.

reaction | equation | compartment | EC | gene rule | PMID
MNXR861_i: ATP:L-aspartate 4-phosphotransferase | ATP + L-aspartate(1-) <=> 4-phosphonato-L-aspartic acid(2-) + ADP | intracellular | 2.7.2.4 | BCB4264_A1821 or BCB4264_A3898 or MetaCyc_GI1K_1805_MONOMER or MetaCyc_GI1K_3868_MONOMER | -
MNXR832_i: L-Aspartate-4-semialdehyde:NADP+ oxidoreductase (phosphorylating) | H(+) + 4-phosphonato-L-aspartic acid(2-) + NADPH <=> L-aspartate 4-semialdehyde + NADP(+) + phosphate | intracellular | 1.2.1.11 | BCB4264_A2392 or BCB4264_A3899 or MetaCyc_GI1K_2373_MONOMER or MetaCyc_GI1K_3869_MONOMER | -
MNXR3044_i: L-Homoserine:NAD+ oxidoreductase | H(+) + NADH(2-) + L-aspartate 4-semialdehyde <=> L-homoserine zwitterion + NAD(+) | intracellular | 1.1.1.3 | BCB4264_A1970 or BCB4264_A2580 or BCB4264_A5527 | -
MNXR3045_i: L-homoserine:NADP+ oxidoreductase | H(+) + L-aspartate 4-semialdehyde + NADPH <=> L-homoserine zwitterion + NADP(+) | intracellular | 1.1.1.3 | BCB4264_A1970 or BCB4264_A2580 or BCB4264_A5527 or MetaCyc_GI1K_2557_MONOMER or MetaCyc_GI1K_1952_MONOMER or MetaCyc_GI1K_5478_MONOMER | -
MNXR1556_i: 2,3,4,5-Tetrahydrodipicolinate:NADP+ oxidoreductase | H(+) + NADPH + (S)-2,3-dihydrodipicolinate <=> (S)-2,3,4,5-tetrahydrodipicolinate(2-) + NADP(+) | intracellular | 1.3.1.26 | BCB4264_A1588 | -
MNXR19007_i: LysW-gamma-L-alpha-aminoadipate 6-semialdehyde:NADP+ 6-oxidoreductase (phosphorylating) | H(+) + LysW-gamma-L-alpha-aminoadipyl 6-phosphate + NADPH <=> 2 H(+) + LysW-gamma-L-alpha-aminoadipate 6-semialdehyde + NADP(+) + phosphate | intracellular | 1.2.1.- | BCB4264_A0734 | -
MNXR15595_i: 2,3,4,5-Tetrahydrodipicolinate:NAD+ oxidoreductase | H(+) + NADH(2-) + (S)-2,3-dihydrodipicolinate <=> (S)-2,3,4,5-tetrahydrodipicolinate(2-) + NAD(+) | intracellular | 1.3.1.26 | BCB4264_A1588 | -
MNXR7835_i: Acetyl-CoA:L-2,3,4,5-tetrahydrodipicolinate N2-acetyltransferase | H2O + acetyl-CoA(4-) + (S)-2,3,4,5-tetrahydrodipicolinate(2-) <=> CoA + (S)-2-acetamido-6-oxopimelate(2-) | intracellular | 2.3.1.89 | BCB4264_A4084 | -
MNXR36038_i: R04467 | (S)-2-acetamido-6-oxopimelate(2-) + L-glutamate <=> N-acetyl-LL-2,6-diaminopimelate(1-) + 2-oxoglutarate | intracellular | 2.6.1.- | BCB4264_A4115 | -
MNXR6536_i: N6-Acetyl-LL-2,6-diaminoheptanedioate amidohydrolase | acetate + (2S,6S)-2,6-diaminopimelic acid dizwitterion <=> N-acetyl-LL-2,6-diaminopimelate(1-) + H2O | intracellular | 3.5.1.47 | BCB4264_A4083 | -
MNXR15641_i: R04336 | H(+) + H2O + (S)-2,3,4,5-tetrahydrodipicolinate(2-) <=> (S)-2-amino-6-oxopimelate | intracellular | 3.5.99.- | - | -
MNXR61396_i: L-aspartate-4-semialdehyde hydro-lyase [adding pyruvate and cyclizing; (2S,4S)-4-hydroxy-2,3,4,5-tetrahydrodipicolinate-forming] | pyruvate + L-aspartate 4-semialdehyde <=> H(+) + H2O + (4S)-4-hydroxy-2,3,4,5-tetrahydro-(2S)-dipicolinate | intracellular | 4.3.3.-, 4.3.3.7 | BCB4264_A2844 or BCB4264_A3897 or MetaCyc_GI1K_2819_MONOMER or MetaCyc_GI1K_3867_MONOMER | -
MNXR5251_i: UDP-N-acetylmuramoyl-L-alanyl-D-glutamyl-meso-2,6-diaminoheptanedioate:D-alanyl-D-alanine ligase(ADP-forming) | H(+) + UDP-N-acetylmuramoyl-L-alanyl-D-glutamyl-6-carboxy-L-lysyl-D-alanyl-D-alanine + ADP + phosphate <=> UDP-N-acetylmuramoyl-L-alanyl-D-gamma-glutamyl-meso-2,6-diaminoheptanedioate(4-) + ATP + D-alanyl-D-alanine | intracellular | 6.3.2.10, 6.3.2.15 | BCB4264_A0261 or MetaCyc_GI1K_260_MONOMER | -
MNXR5186_i: UDP-N-acetylmuramoyl-L-alanyl-D-glutamate:(L)-meso-2,6-diaminoheptanedioate gamma-ligase (ADP-forming) | H(+) + UDP-N-acetylmuramoyl-L-alanyl-D-gamma-glutamyl-meso-2,6-diaminoheptanedioate(4-) + ADP + phosphate <=> ATP + meso-2,6-diaminopimelic acid dizwitterion + UDP-N-acetylmuramoyl-L-alanyl-D-glutamate(4-) | intracellular | 6.3.2.13 | BCB4264_A4015 or MetaCyc_GI1K_3981_MONOMER | -
MNXR1432_i: LL-2,6-Diaminoheptanedioate 2-epimerase | (2S,6S)-2,6-diaminopimelic acid dizwitterion <=> meso-2,6-diaminopimelic acid dizwitterion | intracellular | 5.1.1.7 | BCB4264_A5076 or MetaCyc_GI1K_5031_MONOMER | -
MNXR1430_i: meso-2,6-diaminoheptanedioate carboxy-lyase (L-lysine-forming) | H(+) + meso-2,6-diaminopimelic acid dizwitterion <=> CO(2) + L-lysinium(1+) | intracellular | 4.1.1.20 | BCB4264_A1473 or MetaCyc_GI1K_1463_MONOMER | -
MNXR4792_i: N-Succinyl-LL-2,6-diaminoheptanedioate amidohydrolase | succinate(2-) + (2S,6S)-2,6-diaminopimelic acid dizwitterion <=> N-(3-carboxylatopropionyl)-LL-2,6-diaminopimelate(2-) + H2O | intracellular | 3.5.1.18 | BCB4264_A4816 | -
MNXR3441_i: 2-Hydroxybutane-1,2,4-tricarboxylate hydro-lyase | H2O + but-1-ene-1,2,4-tricarboxylate <=> (2R)-homocitrate | intracellular | 4.2.1.114, 4.2.1.36, 4.2.1.79 | BCB4264_A3724 | -

Genes: BCB4264_A1821, BCB4264_A3898, MetaCyc_GI1K_1805_MONOMER, MetaCyc_GI1K_3868_MONOMER, BCB4264_A2392, BCB4264_A3899, MetaCyc_GI1K_2373_MONOMER, MetaCyc_GI1K_3869_MONOMER, BCB4264_A1970, BCB4264_A2580, BCB4264_A5527, MetaCyc_GI1K_2557_MONOMER, MetaCyc_GI1K_1952_MONOMER, MetaCyc_GI1K_5478_MONOMER, BCB4264_A0261, MetaCyc_GI1K_260_MONOMER, BCB4264_A2844, BCB4264_A3897, MetaCyc_GI1K_2819_MONOMER, MetaCyc_GI1K_3867_MONOMER, BCB4264_A1588, BCB4264_A4084, BCB4264_A4115, BCB4264_A4083, BCB4264_A4816, BCB4264_A5076, MetaCyc_GI1K_5031_MONOMER, BCB4264_A1473, MetaCyc_GI1K_1463_MONOMER, BCB4264_A4015, MetaCyc_GI1K_3981_MONOMER, BCB4264_A3724, BCB4264_A0734